One subsystem of Enterobacter_3 (cgj-tang/MAMBO_MCMC_run), a genome-scale metabolic model of Enterobacter sp. 638: 5 reactions and 4 genes.
The model file names no subsystems; reactions are grouped by the subsystem or pathway that their identifiers have in BiGG, VMH, KEGG or MetaCyc, so a group may be only a fragment of its pathway.

reaction | equation | compartment | EC | gene rule | PMID
rxn07875 | H2O + NAD + Geranial <=> NADH + 2 H+ + Geranic acid | cytosol_0 | 1.2.1.-, 1.2.1.86 | fig|399742.10.peg.4003 | -
3 hydroxy 3 4 methylpent 3 en 1 ylglutaryl CoA acetate lyase 7 methyl 3 oxooct 6 enoyl CoA forming | 3-Hydroxy-3-(4-methylpent-3-en-1-yl)glutaryl-CoA <=> Acetate + 7-Methyl-3-oxo-6-octenoyl-CoA | cytosol_0 | 4.1.3.26, 4.1.3.4 | fig|399742.10.peg.3821 | -
rxn07876 | H2O + NAD + (R)-(+)-Citronellal <=> NADH + 2 H+ + Citronellate | cytosol_0 | 1.2.1.- | fig|399742.10.peg.4003 | -
rxn07885 | H2O + NAD + (S)-(-)-Citronellal <=> NADH + 2 H+ + Citronellate | cytosol_0 | 1.2.1.- | fig|399742.10.peg.4003 | -
3-hydroxy-5-methylhex-4-enoyl-CoA:NAD+ oxidoreductase | NAD + 3-Hydroxy-5-methylhex-4-enoyl-CoA <=> NADH + H+ + 5-Methyl-3-oxo-4-hexenoyl-CoA | cytosol_0 | 1.1.1.35 | (fig|399742.10.peg.3032) or (fig|399742.10.peg.4113) | -

Subsystem: Geraniol degradation